Fatty acid biosynthesis in an organism or community that the file does not name
Subsystem of gapfilled_cpd00034_c0 (C-CoMP-STC/GEM-mit1002), a genome-scale metabolic model of an organism or community that the file does not name. It holds 35 reactions and 18 genes.
The model file names no subsystems; reactions are grouped by the subsystem or pathway that their identifiers have in BiGG, VMH, KEGG or MetaCyc, so a group may be only a fragment of its pathway.

1. (3R)-3-Hydroxybutanoyl-[acyl-carrier-protein] hydro-lyase (rxn05334_c0), EC 2.3.1.85, 2.3.1.86, 4.2.1.58
   (R)-3-Hydroxyoctanoyl-[acyl-carrier protein] <-> H2O + (2E)-Octenoyl-[acp]  (cytosol)
   Genes: 1960 or 988

2. Octanoyl-[acyl-carrier protein]:malonyl-CoA C-acyltransferase(decarboxylating, oxoacyl- and enoyl-reducing) (rxn05325_c0), EC 1.3.1.9, 2.3.1.86
   NADH + H+ + (2E)-Octenoyl-[acp] -> NAD + Octanoyl-ACP  (cytosol)
   Genes: 3377

3. Octanoyl-[acyl-carrier protein]:malonyl-[acyl-carrier-protein] C-acyltransferase (decarboxylating) (rxn05343_c0), EC 2.3.1.179, 2.3.1.180, 2.3.1.41
   Octanoyl-ACP + Malonyl-acyl-carrierprotein- -> CO2 + 3-oxodecanoyl-acp + ACP  (cytosol)
   Genes: 2453 or 1666

4. (3R)-3-Hydroxydecanoyl-[acyl-carrier-protein]:NADP+ oxidoreductase (rxn05338_c0), EC 1.1.1.100, 2.3.1.85, 2.3.1.86
   NADP + (R)-3-Hydroxydecanoyl-[acyl-carrier protein] <-> NADPH + H+ + 3-oxodecanoyl-acp  (cytosol)
   Genes: 1664

5. [Acyl-carrier-protein] acetyltransferase (rxn05458_c0)
   CoA + H+ + hexadecanoyl-acp <-> Palmitoyl-CoA + ACP  (cytosol)
   Genes: 1663

6. Malonyl-CoA:[acyl-carrier-protein] S-malonyltransferase (rxn05465_c0), EC 2.3.1.39, 2.3.1.85, 2.3.1.86
   H+ + Malonyl-CoA + ACP <-> CoA + Malonyl-acyl-carrierprotein-  (cytosol)
   Genes: 1665 or 1663

7. butyryl-[acyl-carrier protein]:malonyl-[acyl-carrier-protein] C-acyltransferase (decarboxylating) (rxn05346_c0), EC 2.3.1.179, 2.3.1.180, 2.3.1.41
   Butyryl-ACP + Malonyl-acyl-carrierprotein- -> CO2 + 3-Oxohexanoyl-[acp] + ACP  (cytosol)
   Genes: 2453 or 1666

8. (3R)-3-Hydroxyhexanoyl-[acyl-carrier-protein]:NADP+ oxidoreductase (rxn05337_c0), EC 1.1.1.100, 2.3.1.85, 2.3.1.86
   NADP + D-3-Hydroxyhexanoyl-[acp] <-> NADPH + 3-Oxohexanoyl-[acp]  (cytosol)
   Genes: 1664

9. acetyl-CoA:[acyl-carrier-protein] S-acetyltransferase (rxn05349_c0), EC 2.3.1.179, 2.3.1.180, 2.3.1.38
   Acetyl-CoA + ACP <-> CoA + Acetyl-ACP  (cytosol)
   Genes: 1665

10. Acyl-[acyl-carrier-protein]:malonyl-[acyl-carrier-protein] C-acyltransferase (decarboxylating) (rxn05347_c0), EC 2.3.1.179, 2.3.1.180, 2.3.1.41
   Malonyl-acyl-carrierprotein- + Acetyl-ACP -> CO2 + Acetoacetyl-ACP + ACP  (cytosol)
   Genes: 2453 or 1666

11. (3R)-3-Hydroxybutanoyl-[acyl-carrier protein]:NADP+ oxidoreductase (rxn05339_c0), EC 1.1.1.100, 2.3.1.85, 2.3.1.86
   NADP + (R)-3-Hydroxybutanoyl-[acyl-carrier protein] <-> NADPH + Acetoacetyl-ACP  (cytosol)
   Genes: 1664

12. hexanoyl-[acyl-carrier protein]:malonyl-[acyl-carrier-protein] C-acyltransferase (decarboxylating) (rxn05350_c0), EC 2.3.1.179, 2.3.1.180, 2.3.1.41
   H+ + Hexanoyl-ACP + Malonyl-acyl-carrierprotein- -> CO2 + 3-oxooctanoyl-acp + ACP  (cytosol)
   Genes: 2453 or 1666

13. (3R)-3-Hydroxyoctanoyl-[acyl-carrier-protein]:NADP+ oxidoreductase (rxn05341_c0), EC 1.1.1.100, 2.3.1.85, 2.3.1.86
   NADP + (R)-3-Hydroxyoctanoyl-[acyl-carrier protein] <-> NADPH + H+ + 3-oxooctanoyl-acp  (cytosol)
   Genes: 1664

14. FabH (rxn08766_c0), EC 2.3.1.180
   Acetyl-CoA + Malonyl-acyl-carrierprotein- -> CoA + CO2 + Acetoacetyl-ACP  (cytosol)
   Genes: 1662

15. Decanoyl-[acyl-carrier protein]:malonyl-[acyl-carrier-protein] C-acyltransferase (decarboxylating) (rxn05348_c0), EC 2.3.1.179, 2.3.1.180, 2.3.1.41
   Decanoyl-ACP + Malonyl-acyl-carrierprotein- -> CO2 + 3-oxododecanoyl-acp + ACP  (cytosol)
   Genes: 2453 or 1666

16. (3R)-3-Hydroxydodecanoyl-[acyl-carrier-protein]:NADP+ oxidoreductase (rxn05340_c0), EC 1.1.1.100, 2.3.1.85, 2.3.1.86
   NADP + D-3-Hydroxydodecanoyl-[acp] <-> NADPH + 3-oxododecanoyl-acp  (cytosol)
   Genes: 1664

17. dodecanoyl-[acyl-carrier-protein]:malonyl-[acyl-carrier-protein] C-acyltransferase (decarboxylating) (rxn05345_c0), EC 2.3.1.179, 2.3.1.180, 2.3.1.41
   Dodecanoyl-ACP + Malonyl-acyl-carrierprotein- -> CO2 + 3-oxotetradecanoyl-acp + ACP  (cytosol)
   Genes: 2453 or 1666

18. (3R)-3-Hydroxytetradecanoyl-[acyl-carrier-protein]:NADP+ oxidoreductase (rxn05342_c0), EC 1.1.1.100, 2.3.1.85, 2.3.1.86
   NADP + HMA <-> NADPH + 3-oxotetradecanoyl-acp  (cytosol)
   Genes: 1664

19. Tetradecanoyl-[acyl-carrier protein]:malonyl-[acyl-carrier-protein] C-acyltransferase (decarboxylating) (rxn05344_c0), EC 2.3.1.179, 2.3.1.180, 2.3.1.41
   Myristoyl-ACP + Malonyl-acyl-carrierprotein- -> CO2 + 3-oxohexadecanoyl-acp + ACP  (cytosol)
   Genes: 2453 or 1666

20. (3R)-3-Hydroxypalmitoyl-[acyl-carrier-protein]:NADP+ oxidoreductase (rxn05336_c0), EC 1.1.1.100, 2.3.1.85, 2.3.1.86
   NADP + R-3-hydroxypalmitoyl-acyl-carrierprotein- <-> NADPH + 3-oxohexadecanoyl-acp  (cytosol)
   Genes: 1664

21. (3R)-3-Hydroxybutanoyl-[acyl-carrier-protein] hydro-lyase (rxn05329_c0), EC 4.2.1.58
   (R)-3-Hydroxybutanoyl-[acyl-carrier protein] <-> H2O + But-2-enoyl-[acyl-carrier protein]  (cytosol)
   Genes: 988 or 1960

22. Butyryl-[acyl-carrier protein]:malonyl-CoA C-acyltransferase(decarboxylating, oxoacyl- and enoyl-reducing) (rxn05322_c0), EC 1.3.1.9, 2.3.1.86
   NADH + 2 H+ + But-2-enoyl-[acyl-carrier protein] -> NAD + Butyryl-ACP  (cytosol)
   Genes: 3377

23. (3R)-3-Hydroxypalmitoyl-[acyl-carrier-protein] hydro-lyase (rxn05335_c0), EC 2.3.1.85, 2.3.1.86, 4.2.1.59
   HMA <-> H2O + (2E)-Tetradecenoyl-[acp]  (cytosol)
   Genes: 1960

24. Tetradecanoyl-[acyl-carrier protein]:malonyl-CoA C-acyltransferase(decarboxylating, oxoacyl- and enoyl-reducing) (rxn05323_c0), EC 1.3.1.9, 2.3.1.86
   NADH + 2 H+ + (2E)-Tetradecenoyl-[acp] -> NAD + Myristoyl-ACP  (cytosol)
   Genes: 3377

25. (3R)-3-Hydroxybutanoyl-[acyl-carrier-protein] hydro-lyase (rxn05330_c0), EC 2.3.1.85, 2.3.1.86, 4.2.1.58
   D-3-Hydroxyhexanoyl-[acp] <-> H2O + (2E)-Hexenoyl-[acp]  (cytosol)
   Genes: 988 or 1960

26. Hexanoyl-[acyl-carrier protein]:malonyl-CoA C-acyltransferase(decarboxylating, oxoacyl- and enoyl-reducing) (rxn05326_c0), EC 1.3.1.9, 2.3.1.86
   NADH + H+ + (2E)-Hexenoyl-[acp] -> NAD + Hexanoyl-ACP  (cytosol)
   Genes: 3377

27. Palmitate:CoA ligase (AMP-forming) (rxn00947_c0), EC 6.2.1.3
   ATP + CoA + Palmitate -> PPi + AMP + H+ + Palmitoyl-CoA  (cytosol)
   Genes: 2502 or 3251 or 2279 or 2454 or 744 or 2455 or 781

28. (3R)-3-Hydroxybutanoyl-[acyl-carrier-protein] hydro-lyase (rxn05331_c0), EC 2.3.1.85, 2.3.1.86, 4.2.1.58
   D-3-Hydroxydodecanoyl-[acp] <-> H2O + (2E)-Dodecenoyl-[acp]  (cytosol)
   Genes: 988 or 1960

29. Dodecanoyl-[acyl-carrier protein]:malonyl-CoA C-acyltransferase(decarboxylating, oxoacyl- and enoyl-reducing) (rxn05324_c0), EC 1.3.1.9, 2.3.1.86
   NADH + 2 H+ + (2E)-Dodecenoyl-[acp] -> NAD + Dodecanoyl-ACP  (cytosol)
   Genes: 3377

30. Acetyl-CoA:carbon-dioxide ligase (ADP-forming) (rxn00533_c0), EC 6.4.1.2
   ATP + Acetyl-CoA + H2CO3 -> ADP + Phosphate + H+ + Malonyl-CoA  (cytosol)
   Genes: 993 or 2443

31. (3R)-3-Hydroxypalmitoyl-[acyl-carrier-protein] hydro-lyase (rxn05332_c0), EC 2.3.1.85, 2.3.1.86, 4.2.1.61
   R-3-hydroxypalmitoyl-acyl-carrierprotein- <-> H2O + (2E)-Hexadecenoyl-[acp]  (cytosol)
   Genes: 988 or 1960

32. Hexadecanoyl-[acyl-carrier protein]:malonyl-CoA C-acyltransferase(decarboxylating, oxoacyl- and enoyl-reducing) (rxn05328_c0), EC 1.3.1.9, 2.3.1.86
   NADH + H+ + (2E)-Hexadecenoyl-[acp] -> NAD + hexadecanoyl-acp  (cytosol)
   Genes: 3377

33. (3R)-3-Hydroxybutanoyl-[acyl-carrier-protein] hydro-lyase (rxn05333_c0), EC 2.3.1.85, 2.3.1.86, 4.2.1.58
   (R)-3-Hydroxydecanoyl-[acyl-carrier protein] <-> H2O + H+ + (2E)-Decenoyl-[acp]  (cytosol)
   Genes: 1960

34. Decanoyl-[acyl-carrier protein]:malonyl-CoA C-acyltransferase(decarboxylating, oxoacyl- and enoyl-reducing) (rxn05327_c0), EC 1.3.1.9, 2.3.1.86
   NADH + 2 H+ + (2E)-Decenoyl-[acp] -> NAD + Decanoyl-ACP  (cytosol)
   Genes: 3377

35. decenoyl-[acyl-carrier-protein] delta2-trans-delta3-cis-isomerase (rxn07455_c0), EC 5.3.3.14
   (2E)-Decenoyl-[acp] <-> cis-3-Decenoyl-[acyl-carrier protein]  (cytosol)
   Genes: 1960 or 1960